A KEGG organism pathway
Organism: Cytophaga hutchinsonii (Prokaryotes > Bacteria > Bacteroidota > Cytophaga) (part 1 of 6)
Genes are placed on KEGG's reference pathway by orthology. The organism may not use every step.

Reaction sequence 1:
1) Acetyl-[acyl-carrier protein] + Malonyl-[acyl-carrier protein] <=> Acetoacetyl-[acp]. Acetyl-[acyl-carrier protein] + Malonyl-[acyl-carrier protein] <=> Acetoacetyl-[acp] + CO2 + Acyl-carrier protein (R04355, EC 2.3.1.179). Catalysed by 3-oxoacyl-[acyl-carrier-protein] synthase II: fabF (CHU_1397), fabF (CHU_2863).
2) Acetoacetyl-[acp] <=> (3R)-3-Hydroxybutanoyl-[acyl-carrier protein]. (3R)-3-Hydroxybutanoyl-[acyl-carrier protein] + NADP+ <=> Acetoacetyl-[acp] + NADPH + H+ (R04533, EC 1.1.1.100). Catalysed by 3-oxoacyl-[acyl-carrier protein] reductase: fabG (CHU_0327), fabG (CHU_1085), hdhA (CHU_1091), CHU_2123.
3) (3R)-3-Hydroxybutanoyl-[acyl-carrier protein] <=> But-2-enoyl-[acyl-carrier protein]. (3R)-3-Hydroxybutanoyl-[acyl-carrier protein] <=> But-2-enoyl-[acyl-carrier protein] + H2O (R04428, EC 4.2.1.59). Catalysed by 3-hydroxyacyl-[acyl-carrier-protein] dehydratase: fabA (CHU_0969), fabZ (CHU_2110); UDP-3-O-[3-hydroxymyristoyl] N-acetylglucosamine deacetylase / 3-hydroxyacyl-[acyl-carrier-protein] dehydratase: lpxC (CHU_1037).
4) But-2-enoyl-[acyl-carrier protein] <=> Butyryl-[acp]. Butyryl-[acp] + NAD+ <=> But-2-enoyl-[acyl-carrier protein] + NADH + H+ (R04429, EC 1.3.1.9). Catalysed by enoyl-[acyl-carrier protein] reductase I: fabI (CHU_3011); enoyl-[acyl-carrier protein] reductase / trans-2-enoyl-CoA reductase (NAD+): CHU_1071; enoyl-[acyl-carrier protein] reductase II: CHU_3672. Alternatively: Butyryl-[acp] + NADP+ <=> But-2-enoyl-[acyl-carrier protein] + NADPH + H+ (R04430, EC 1.3.1.10). Catalysed by enoyl-[acyl-carrier protein] reductase I: fabI.
5) Butyryl-[acp] + Malonyl-[acyl-carrier protein] <=> 3-Oxohexanoyl-[acp]. Butyryl-[acp] + Malonyl-[acyl-carrier protein] <=> 3-Oxohexanoyl-[acp] + CO2 + Acyl-carrier protein (R04952, EC 2.3.1.179). Catalysed by 3-oxoacyl-[acyl-carrier-protein] synthase II: fabF.
6) 3-Oxohexanoyl-[acp] <=> (3R)-3-Hydroxyhexanoyl-[acyl-carrier protein]. (3R)-3-Hydroxyhexanoyl-[acyl-carrier protein] + NADP+ <=> 3-Oxohexanoyl-[acp] + NADPH + H+ (R04953, EC 1.1.1.100). Catalysed by 3-oxoacyl-[acyl-carrier protein] reductase: fabG, hdhA, CHU_2123.
7) (3R)-3-Hydroxyhexanoyl-[acyl-carrier protein] <=> trans-Hex-2-enoyl-[acp]. (3R)-3-Hydroxyhexanoyl-[acyl-carrier protein] <=> trans-Hex-2-enoyl-[acp] + H2O (R04954, EC 4.2.1.59). Catalysed by 3-hydroxyacyl-[acyl-carrier-protein] dehydratase: fabA, fabZ; UDP-3-O-[3-hydroxymyristoyl] N-acetylglucosamine deacetylase / 3-hydroxyacyl-[acyl-carrier-protein] dehydratase: lpxC.
8) trans-Hex-2-enoyl-[acp] <=> Hexanoyl-[acp]. Hexanoyl-[acp] + NAD+ <=> trans-Hex-2-enoyl-[acp] + NADH + H+ (R04955, EC 1.3.1.9). Catalysed by enoyl-[acyl-carrier protein] reductase I: fabI; enoyl-[acyl-carrier protein] reductase / trans-2-enoyl-CoA reductase (NAD+): CHU_1071; enoyl-[acyl-carrier protein] reductase II: CHU_3672. Alternatively: Hexanoyl-[acp] + NADP+ <=> trans-Hex-2-enoyl-[acp] + NADPH + H+ (R04956, EC 1.3.1.10). Catalysed by enoyl-[acyl-carrier protein] reductase I: fabI.
9) Hexanoyl-[acp] + Malonyl-[acyl-carrier protein] <=> 3-Oxooctanoyl-[acp]. Hexanoyl-[acp] + Malonyl-[acyl-carrier protein] <=> 3-Oxooctanoyl-[acp] + CO2 + Acyl-carrier protein (R04957, EC 2.3.1.179). Catalysed by 3-oxoacyl-[acyl-carrier-protein] synthase II: fabF.
10) 3-Oxooctanoyl-[acp] <=> (3R)-3-Hydroxyoctanoyl-[acyl-carrier protein]. (3R)-3-Hydroxyoctanoyl-[acyl-carrier protein] + NADP+ <=> 3-Oxooctanoyl-[acp] + NADPH + H+ (R04536, EC 1.1.1.100). Catalysed by 3-oxoacyl-[acyl-carrier protein] reductase: fabG, hdhA, CHU_2123.
11) (3R)-3-Hydroxyoctanoyl-[acyl-carrier protein] <=> trans-Oct-2-enoyl-[acp]. (3R)-3-Hydroxyoctanoyl-[acyl-carrier protein] <=> trans-Oct-2-enoyl-[acp] + H2O (R04537, EC 4.2.1.59). Catalysed by 3-hydroxyacyl-[acyl-carrier-protein] dehydratase: fabA, fabZ; UDP-3-O-[3-hydroxymyristoyl] N-acetylglucosamine deacetylase / 3-hydroxyacyl-[acyl-carrier-protein] dehydratase: lpxC.
12) trans-Oct-2-enoyl-[acp] <=> Octanoyl-[acp]. Octanoyl-[acp] + NAD+ <=> trans-Oct-2-enoyl-[acp] + NADH + H+ (R04958, EC 1.3.1.9). Catalysed by enoyl-[acyl-carrier protein] reductase I: fabI; enoyl-[acyl-carrier protein] reductase / trans-2-enoyl-CoA reductase (NAD+): CHU_1071; enoyl-[acyl-carrier protein] reductase II: CHU_3672. Alternatively: Octanoyl-[acp] + NADP+ <=> trans-Oct-2-enoyl-[acp] + NADPH + H+ (R04959, EC 1.3.1.10). Catalysed by enoyl-[acyl-carrier protein] reductase I: fabI.
13) Octanoyl-[acp] + Malonyl-[acyl-carrier protein] <=> 3-Oxodecanoyl-[acp]. Octanoyl-[acp] + Malonyl-[acyl-carrier protein] <=> 3-Oxodecanoyl-[acp] + CO2 + Acyl-carrier protein (R04960, EC 2.3.1.179). Catalysed by 3-oxoacyl-[acyl-carrier-protein] synthase II: fabF.
14) 3-Oxodecanoyl-[acp] <=> (3R)-3-Hydroxydecanoyl-[acyl-carrier protein]. (3R)-3-Hydroxydecanoyl-[acyl-carrier protein] + NADP+ <=> 3-Oxodecanoyl-[acp] + NADPH (R04534, EC 1.1.1.100). Catalysed by 3-oxoacyl-[acyl-carrier protein] reductase: fabG, hdhA, CHU_2123.
15) (3R)-3-Hydroxydecanoyl-[acyl-carrier protein] <=> trans-Dec-2-enoyl-[acp]. (3R)-3-Hydroxydecanoyl-[acyl-carrier protein] <=> trans-Dec-2-enoyl-[acp] + H2O (R04535, EC 4.2.1.59). Catalysed by 3-hydroxyacyl-[acyl-carrier-protein] dehydratase: fabA, fabZ; UDP-3-O-[3-hydroxymyristoyl] N-acetylglucosamine deacetylase / 3-hydroxyacyl-[acyl-carrier-protein] dehydratase: lpxC.
16) trans-Dec-2-enoyl-[acp] <=> Decanoyl-[acp]. Decanoyl-[acp] + NAD+ <=> trans-Dec-2-enoyl-[acp] + NADH + H+ (R04961, EC 1.3.1.9). Catalysed by enoyl-[acyl-carrier protein] reductase I: fabI; enoyl-[acyl-carrier protein] reductase / trans-2-enoyl-CoA reductase (NAD+): CHU_1071; enoyl-[acyl-carrier protein] reductase II: CHU_3672. Alternatively: Decanoyl-[acp] + NADP+ <=> trans-Dec-2-enoyl-[acp] + NADPH + H+ (R04962, EC 1.3.1.10). Catalysed by enoyl-[acyl-carrier protein] reductase I: fabI.
17) Decanoyl-[acp] + Malonyl-[acyl-carrier protein] <=> 3-Oxododecanoyl-[acp]. Decanoyl-[acp] + Malonyl-[acyl-carrier protein] <=> 3-Oxododecanoyl-[acp] + CO2 + Acyl-carrier protein (R04963, EC 2.3.1.179). Catalysed by 3-oxoacyl-[acyl-carrier-protein] synthase II: fabF.
18) 3-Oxododecanoyl-[acp] <=> (3R)-3-Hydroxydodecanoyl-[acyl-carrier protein]. (3R)-3-Hydroxydodecanoyl-[acyl-carrier protein] + NADP+ <=> 3-Oxododecanoyl-[acp] + NADPH + H+ (R04964, EC 1.1.1.100). Catalysed by 3-oxoacyl-[acyl-carrier protein] reductase: fabG, hdhA, CHU_2123.
19) (3R)-3-Hydroxydodecanoyl-[acyl-carrier protein] <=> trans-Dodec-2-enoyl-[acp]. (3R)-3-Hydroxydodecanoyl-[acyl-carrier protein] <=> trans-Dodec-2-enoyl-[acp] + H2O (R04965, EC 4.2.1.59). Catalysed by 3-hydroxyacyl-[acyl-carrier-protein] dehydratase: fabA, fabZ; UDP-3-O-[3-hydroxymyristoyl] N-acetylglucosamine deacetylase / 3-hydroxyacyl-[acyl-carrier-protein] dehydratase: lpxC.
20) trans-Dodec-2-enoyl-[acp] <=> Dodecanoyl-[acyl-carrier protein]. Dodecanoyl-[acyl-carrier protein] + NAD+ <=> trans-Dodec-2-enoyl-[acp] + NADH + H+ (R04724, EC 1.3.1.9). Catalysed by enoyl-[acyl-carrier protein] reductase I: fabI; enoyl-[acyl-carrier protein] reductase / trans-2-enoyl-CoA reductase (NAD+): CHU_1071; enoyl-[acyl-carrier protein] reductase II: CHU_3672. Alternatively: Dodecanoyl-[acyl-carrier protein] + NADP+ <=> trans-Dodec-2-enoyl-[acp] + NADPH + H+ (R04725, EC 1.3.1.10). Catalysed by enoyl-[acyl-carrier protein] reductase I: fabI.
21) Dodecanoyl-[acyl-carrier protein] + Malonyl-[acyl-carrier protein] <=> 3-Oxotetradecanoyl-[acp]. Dodecanoyl-[acyl-carrier protein] + Malonyl-[acyl-carrier protein] <=> 3-Oxotetradecanoyl-[acp] + CO2 + Acyl-carrier protein (R04726, EC 2.3.1.179). Catalysed by 3-oxoacyl-[acyl-carrier-protein] synthase II: fabF.
22) 3-Oxotetradecanoyl-[acp] <=> (3R)-3-Hydroxytetradecanoyl-[acyl-carrier protein]. (3R)-3-Hydroxytetradecanoyl-[acyl-carrier protein] + NADP+ <=> 3-Oxotetradecanoyl-[acp] + NADPH + H+ (R04566, EC 1.1.1.100). Catalysed by 3-oxoacyl-[acyl-carrier protein] reductase: fabG, hdhA, CHU_2123.
23) (3R)-3-Hydroxytetradecanoyl-[acyl-carrier protein] <=> trans-Tetradec-2-enoyl-[acp]. (3R)-3-Hydroxytetradecanoyl-[acyl-carrier protein] <=> trans-Tetradec-2-enoyl-[acp] + H2O (R04568, EC 4.2.1.59). Catalysed by 3-hydroxyacyl-[acyl-carrier-protein] dehydratase: fabA, fabZ; UDP-3-O-[3-hydroxymyristoyl] N-acetylglucosamine deacetylase / 3-hydroxyacyl-[acyl-carrier-protein] dehydratase: lpxC.
24) trans-Tetradec-2-enoyl-[acp] <=> Tetradecanoyl-[acp]. Tetradecanoyl-[acp] + NAD+ <=> trans-Tetradec-2-enoyl-[acp] + NADH + H+ (R04966, EC 1.3.1.9). Catalysed by enoyl-[acyl-carrier protein] reductase I: fabI; enoyl-[acyl-carrier protein] reductase / trans-2-enoyl-CoA reductase (NAD+): CHU_1071; enoyl-[acyl-carrier protein] reductase II: CHU_3672. Alternatively: Tetradecanoyl-[acp] + NADP+ <=> trans-Tetradec-2-enoyl-[acp] + NADPH + H+ (R04967, EC 1.3.1.10). Catalysed by enoyl-[acyl-carrier protein] reductase I: fabI.
25) Tetradecanoyl-[acp] + Malonyl-[acyl-carrier protein] <=> 3-Oxohexadecanoyl-[acp]. Tetradecanoyl-[acp] + Malonyl-[acyl-carrier protein] <=> 3-Oxohexadecanoyl-[acp] + CO2 + Acyl-carrier protein (R04968, EC 2.3.1.179). Catalysed by 3-oxoacyl-[acyl-carrier-protein] synthase II: fabF.
26) 3-Oxohexadecanoyl-[acp] <=> (3R)-3-Hydroxypalmitoyl-[acyl-carrier protein]. (3R)-3-Hydroxypalmitoyl-[acyl-carrier protein] + NADP+ <=> 3-Oxohexadecanoyl-[acp] + NADPH + H+ (R04543, EC 1.1.1.100). Catalysed by 3-oxoacyl-[acyl-carrier protein] reductase: fabG, hdhA, CHU_2123.
27) (3R)-3-Hydroxypalmitoyl-[acyl-carrier protein] <=> trans-Hexadec-2-enoyl-[acp]. (3R)-3-Hydroxypalmitoyl-[acyl-carrier protein] <=> trans-Hexadec-2-enoyl-[acp] + H2O (R04544, EC 4.2.1.59). Catalysed by 3-hydroxyacyl-[acyl-carrier-protein] dehydratase: fabA, fabZ; UDP-3-O-[3-hydroxymyristoyl] N-acetylglucosamine deacetylase / 3-hydroxyacyl-[acyl-carrier-protein] dehydratase: lpxC.
28) trans-Hexadec-2-enoyl-[acp] <=> Hexadecanoyl-[acp]. Hexadecanoyl-[acp] + NAD+ <=> trans-Hexadec-2-enoyl-[acp] + NADH + H+ (R04969, EC 1.3.1.9). Catalysed by enoyl-[acyl-carrier protein] reductase I: fabI; enoyl-[acyl-carrier protein] reductase / trans-2-enoyl-CoA reductase (NAD+): CHU_1071; enoyl-[acyl-carrier protein] reductase II: CHU_3672. Alternatively: Hexadecanoyl-[acp] + NADP+ <=> trans-Hexadec-2-enoyl-[acp] + NADPH + H+ (R04970, EC 1.3.1.10). Catalysed by enoyl-[acyl-carrier protein] reductase I: fabI.

Reaction sequence 2:
1) Acetyl-CoA + Oxaloacetate <=> Citrate. Citrate + CoA <=> Acetyl-CoA + H2O + Oxaloacetate (R00351, EC 2.3.3.1). Catalysed by citrate synthase: gltA (CHU_1275).
2) Citrate <=> Isocitrate. Citrate <=> cis-Aconitate + H2O (R01325, EC 4.2.1.3). Catalysed by aconitate hydratase: acnA (CHU_2223). Then: Isocitrate <=> cis-Aconitate + H2O (R01900, EC 4.2.1.3). Catalysed by aconitate hydratase: acnA. Alternatively: Citrate <=> Isocitrate (R01324, EC 4.2.1.3). Catalysed by aconitate hydratase: acnA.
3) Isocitrate <=> 2-Oxoglutarate. Isocitrate + NADP+ <=> Oxalosuccinate + NADPH + H+ (R01899, EC 1.1.1.42). Catalysed by isocitrate dehydrogenase: icd (CHU_1228). Then: Oxalosuccinate <=> 2-Oxoglutarate + CO2 (R00268, EC 1.1.1.42). Catalysed by isocitrate dehydrogenase: icd. Alternatively: Isocitrate + NADP+ <=> 2-Oxoglutarate + CO2 + NADPH + H+ (R00267, EC 1.1.1.42). Catalysed by isocitrate dehydrogenase: icd.
4) 2-Oxoglutarate + Enzyme N6-(lipoyl)lysine => [Dihydrolipoyllysine-residue succinyltransferase] S-succinyldihydrolipoyllysine. 2-Oxoglutarate + Thiamin diphosphate <=> 3-Carboxy-1-hydroxypropyl-ThPP + CO2 (R00621, EC 1.2.4.2). Catalysed by 2-oxoglutarate dehydrogenase E1 component: sucA (CHU_3362). Then: 3-Carboxy-1-hydroxypropyl-ThPP + Enzyme N6-(lipoyl)lysine <=> [Dihydrolipoyllysine-residue succinyltransferase] S-succinyldihydrolipoyllysine + Thiamin diphosphate (R03316, EC 1.2.4.2). Catalysed by 2-oxoglutarate dehydrogenase E1 component: sucA. Alternatively: 2-Oxoglutarate + Enzyme N6-(lipoyl)lysine <=> [Dihydrolipoyllysine-residue succinyltransferase] S-succinyldihydrolipoyllysine + CO2 (R01700, EC 1.2.4.2). Catalysed by 2-oxoglutarate dehydrogenase E1 component: sucA.
5) [Dihydrolipoyllysine-residue succinyltransferase] S-succinyldihydrolipoyllysine => Succinyl-CoA + Enzyme N6-(dihydrolipoyl)lysine. Succinyl-CoA + Enzyme N6-(dihydrolipoyl)lysine <=> CoA + [Dihydrolipoyllysine-residue succinyltransferase] S-succinyldihydrolipoyllysine (R02570, EC 2.3.1.61). Catalysed by 2-oxoglutarate dehydrogenase E2 component (dihydrolipoamide succinyltransferase): pdhC (CHU_2527), sucB (CHU_3361).
6) Enzyme N6-(dihydrolipoyl)lysine <=> Enzyme N6-(lipoyl)lysine. Enzyme N6-(dihydrolipoyl)lysine + NAD+ <=> Enzyme N6-(lipoyl)lysine + NADH + H+ (R07618, EC 1.8.1.4). Catalysed by dihydrolipoyl dehydrogenase: adhD (CHU_1086), lpdA (CHU_3360), lpdA (CHU_3463).
7) Succinyl-CoA <=> Succinate. ATP + Succinate + CoA <=> ADP + Orthophosphate + Succinyl-CoA (R00405, EC 6.2.1.5). Catalysed by succinyl-CoA synthetase alpha subunit: sucD (CHU_2402); succinyl-CoA synthetase beta subunit: sucC (CHU_2240).
8) Succinate <=> Fumarate. Quinone + Succinate <=> Hydroquinone + Fumarate (R02164, EC 1.3.5.1). Catalysed by succinate dehydrogenase flavoprotein subunit: sdhA (CHU_2473); succinate dehydrogenase iron-sulfur subunit: frdB (CHU_2474); succinate dehydrogenase cytochrome b subunit: CHU_2472.
9) Fumarate <=> (S)-Malate. (S)-Malate <=> Fumarate + H2O (R01082, EC 4.2.1.2). Catalysed by fumarate hydratase, class I: fumB (CHU_3285); fumarate hydratase, class II: fumC (CHU_3664).
10) (S)-Malate <=> Oxaloacetate. (S)-Malate + NAD+ <=> Oxaloacetate + NADH + H+ (R00342, EC 1.1.1.37). Catalysed by malate dehydrogenase: mdh (CHU_3020).

Reaction sequence 3:
1) Pyruvate <=> (S)-2-Acetolactate. (S)-2-Acetolactate + CO2 <=> 2 Pyruvate (R00226, EC 2.2.1.6). Catalysed by acetolactate synthase I/II/III large subunit: ilvB (CHU_3746); acetolactate synthase II small subunit: CHU_1268.
2) (S)-2-Acetolactate <=> 3-Hydroxy-3-methyl-2-oxobutanoic acid (R05071, EC 1.1.1.86). Catalysed by ketol-acid reductoisomerase: ilvC (CHU_1149).
3) 3-Hydroxy-3-methyl-2-oxobutanoic acid => (R)-2,3-Dihydroxy-3-methylbutanoate. (R)-2,3-Dihydroxy-3-methylbutanoate + NADP+ <=> 3-Hydroxy-3-methyl-2-oxobutanoic acid + NADPH + H+ (R04440, EC 1.1.1.86). Catalysed by ketol-acid reductoisomerase: ilvC.
* Alternative to steps 2-3: (S)-2-Acetolactate => (R)-2,3-Dihydroxy-3-methylbutanoate. (R)-2,3-Dihydroxy-3-methylbutanoate + NADP+ <=> (S)-2-Acetolactate + NADPH + H+ (R04439, EC 1.1.1.86). Catalysed by ketol-acid reductoisomerase: ilvC.
4) (R)-2,3-Dihydroxy-3-methylbutanoate <=> 3-Methyl-2-oxobutanoic acid. (R)-2,3-Dihydroxy-3-methylbutanoate <=> 3-Methyl-2-oxobutanoic acid + H2O (R04441, EC 4.2.1.9). Catalysed by dihydroxy-acid dehydratase: ilvD (CHU_3745).
5) 3-Methyl-2-oxobutanoic acid <=> L-Valine. L-Valine + 2-Oxoglutarate <=> 3-Methyl-2-oxobutanoic acid + L-Glutamate (R01214, EC 2.6.1.42). Catalysed by branched-chain amino acid aminotransferase: ilvE (CHU_2817).
6) New starting compound: 2-Oxobutanoate <=> (S)-2-Aceto-2-hydroxybutanoate. Pyruvate + 2-Oxobutanoate <=> (S)-2-Aceto-2-hydroxybutanoate + CO2 (R08648, EC 2.2.1.6). Catalysed by acetolactate synthase I/II/III large subunit: ilvB; acetolactate synthase II small subunit: CHU_1268.
7) (S)-2-Aceto-2-hydroxybutanoate <=> (R)-3-Hydroxy-3-methyl-2-oxopentanoate (R05069, EC 1.1.1.86). Catalysed by ketol-acid reductoisomerase: ilvC.
8) (R)-3-Hydroxy-3-methyl-2-oxopentanoate => (R)-2,3-Dihydroxy-3-methylpentanoate. (R)-2,3-Dihydroxy-3-methylpentanoate + NADP+ <=> (R)-3-Hydroxy-3-methyl-2-oxopentanoate + NADPH + H+ (R05068, EC 1.1.1.86). Catalysed by ketol-acid reductoisomerase: ilvC.
9) (R)-2,3-Dihydroxy-3-methylpentanoate <=> (S)-3-Methyl-2-oxopentanoic acid. (R)-2,3-Dihydroxy-3-methylpentanoate <=> (S)-3-Methyl-2-oxopentanoic acid + H2O (R05070, EC 4.2.1.9). Catalysed by dihydroxy-acid dehydratase: ilvD.
10) (S)-3-Methyl-2-oxopentanoic acid <=> L-Isoleucine. L-Isoleucine + 2-Oxoglutarate <=> (S)-3-Methyl-2-oxopentanoic acid + L-Glutamate (R02199, EC 2.6.1.42). Catalysed by branched-chain amino acid aminotransferase: ilvE.

Reaction sequence 4:
1) 5-Phospho-alpha-D-ribose 1-diphosphate + L-Glutamine <=> 5-Phosphoribosylamine. 5-Phosphoribosylamine + Diphosphate + L-Glutamate <=> L-Glutamine + 5-Phospho-alpha-D-ribose 1-diphosphate + H2O (R01072, EC 2.4.2.14). Catalysed by amidophosphoribosyltransferase: purF (CHU_2612).
2) 5-Phosphoribosylamine <=> 5'-Phosphoribosylglycinamide. ATP + 5-Phosphoribosylamine + Glycine <=> ADP + Orthophosphate + 5'-Phosphoribosylglycinamide (R04144, EC 6.3.4.13). Catalysed by phosphoribosylamine---glycine ligase: purD (CHU_0296).
3) 5'-Phosphoribosylglycinamide <=> 5'-Phosphoribosyl-N-formylglycinamide. 10-Formyltetrahydrofolate + 5'-Phosphoribosylglycinamide <=> Tetrahydrofolate + 5'-Phosphoribosyl-N-formylglycinamide (R04325, EC 2.1.2.2). Catalysed by phosphoribosylglycinamide formyltransferase 1: purN (CHU_3310).
4) 5'-Phosphoribosyl-N-formylglycinamide <=> 2-(Formamido)-N1-(5'-phosphoribosyl)acetamidine. ATP + 5'-Phosphoribosyl-N-formylglycinamide + L-Glutamine + H2O <=> ADP + Orthophosphate + 2-(Formamido)-N1-(5'-phosphoribosyl)acetamidine + L-Glutamate (R04463, EC 6.3.5.3). Catalysed by phosphoribosylformylglycinamidine synthase: purL (CHU_1667).
5) 2-(Formamido)-N1-(5'-phosphoribosyl)acetamidine <=> Aminoimidazole ribotide. ATP + 2-(Formamido)-N1-(5'-phosphoribosyl)acetamidine <=> ADP + Orthophosphate + Aminoimidazole ribotide (R04208, EC 6.3.3.1). Catalysed by phosphoribosylformylglycinamidine cyclo-ligase: purM (CHU_0126).
6) Aminoimidazole ribotide <=> 5-Carboxyamino-1-(5-phospho-D-ribosyl)imidazole. ATP + Aminoimidazole ribotide + HCO3- <=> ADP + Orthophosphate + 5-Carboxyamino-1-(5-phospho-D-ribosyl)imidazole (R07404, EC 6.3.4.18). Catalysed by 5-(carboxyamino)imidazole ribonucleotide synthase: purK (CHU_3733).
7) 5-Carboxyamino-1-(5-phospho-D-ribosyl)imidazole <=> 1-(5-Phospho-D-ribosyl)-5-amino-4-imidazolecarboxylate (R07405, EC 5.4.99.18). Catalysed by 5-(carboxyamino)imidazole ribonucleotide mutase: purE (CHU_3734).
8) 1-(5-Phospho-D-ribosyl)-5-amino-4-imidazolecarboxylate <=> 1-(5'-Phosphoribosyl)-5-amino-4-(N-succinocarboxamide)-imidazole. ATP + 1-(5-Phospho-D-ribosyl)-5-amino-4-imidazolecarboxylate + L-Aspartate <=> ADP + Orthophosphate + 1-(5'-Phosphoribosyl)-5-amino-4-(N-succinocarboxamide)-imidazole (R04591, EC 6.3.2.6). Catalysed by phosphoribosylaminoimidazole-succinocarboxamide synthase: purC (CHU_1912).
9) 1-(5'-Phosphoribosyl)-5-amino-4-(N-succinocarboxamide)-imidazole <=> 1-(5'-Phosphoribosyl)-5-amino-4-imidazolecarboxamide. 1-(5'-Phosphoribosyl)-5-amino-4-(N-succinocarboxamide)-imidazole <=> Fumarate + 1-(5'-Phosphoribosyl)-5-amino-4-imidazolecarboxamide (R04559, EC 4.3.2.2). Catalysed by adenylosuccinate lyase: purB (CHU_1563).
10) 1-(5'-Phosphoribosyl)-5-amino-4-imidazolecarboxamide <=> 1-(5'-Phosphoribosyl)-5-formamido-4-imidazolecarboxamide. 10-Formyltetrahydrofolate + 1-(5'-Phosphoribosyl)-5-amino-4-imidazolecarboxamide <=> Tetrahydrofolate + 1-(5'-Phosphoribosyl)-5-formamido-4-imidazolecarboxamide (R04560, EC 2.1.2.3). Catalysed by phosphoribosylaminoimidazolecarboxamide formyltransferase / IMP cyclohydrolase: purH (CHU_3309).
11) 1-(5'-Phosphoribosyl)-5-formamido-4-imidazolecarboxamide <=> IMP. IMP + H2O <=> 1-(5'-Phosphoribosyl)-5-formamido-4-imidazolecarboxamide (R01127, EC 3.5.4.10). Catalysed by phosphoribosylaminoimidazolecarboxamide formyltransferase / IMP cyclohydrolase: purH.

Reaction sequence 5:
1) L-Glutamate <=> L-Glutamyl-tRNA(Glu). tRNA(Glu) + L-Glutamate + ATP <=> L-Glutamyl-tRNA(Glu) + Diphosphate + AMP (R05578, EC 6.1.1.17). Catalysed by glutamyl-tRNA synthetase: gltX (CHU_3373).
2) L-Glutamyl-tRNA(Glu) <=> (S)-4-Amino-5-oxopentanoate. L-Glutamyl-tRNA(Glu) + NADPH + H+ <=> (S)-4-Amino-5-oxopentanoate + tRNA(Glu) + NADP+ (R04109, EC 1.2.1.70). Catalysed by glutamyl-tRNA reductase: hemA (CHU_0333).
3) (S)-4-Amino-5-oxopentanoate <=> 5-Aminolevulinate. 5-Aminolevulinate <=> (S)-4-Amino-5-oxopentanoate (R02272, EC 5.4.3.8). Catalysed by glutamate-1-semialdehyde 2,1-aminomutase: hemL (CHU_0936).
4) 5-Aminolevulinate <=> Porphobilinogen. 2 5-Aminolevulinate <=> Porphobilinogen + 2 H2O (R00036, EC 4.2.1.24). Catalysed by porphobilinogen synthase: hemB (CHU_0646).
5) Porphobilinogen <=> Hydroxymethylbilane. 4 Porphobilinogen + H2O <=> Hydroxymethylbilane + 4 Ammonia (R00084, EC 2.5.1.61). Catalysed by hydroxymethylbilane synthase: hemC (CHU_0492).
6) Hydroxymethylbilane <=> Uroporphyrinogen III. Hydroxymethylbilane <=> Uroporphyrinogen III + H2O (R03165, EC 4.2.1.75). Catalysed by uroporphyrinogen-III synthase: hemD (CHU_0169).
7) Uroporphyrinogen III <=> Coproporphyrinogen III. Uroporphyrinogen III <=> Coproporphyrinogen III + 4 CO2 (R03197, EC 4.1.1.37). Catalysed by uroporphyrinogen decarboxylase: hemE (CHU_0774).
8) Coproporphyrinogen III <=> Protoporphyrinogen IX. Coproporphyrinogen III + Oxygen <=> Protoporphyrinogen IX + 2 CO2 + 2 H2O (R03220, EC 1.3.3.3). Catalysed by coproporphyrinogen III oxidase: hemF (CHU_1918). Alternatively: Coproporphyrinogen III + 2 S-Adenosyl-L-methionine <=> Protoporphyrinogen IX + 2 CO2 + 2 L-Methionine + 2 5'-Deoxyadenosine (R06895, EC 1.3.98.3). Catalysed by oxygen-independent coproporphyrinogen III oxidase: hemN (CHU_1144).
9) Protoporphyrinogen IX <=> Protoporphyrin. Protoporphyrinogen IX + 3 Oxygen <=> Protoporphyrin + 3 Hydrogen peroxide (R03222, EC 1.3.3.4). Catalysed by protoporphyrinogen/coproporphyrinogen III oxidase: CHU_1574.
10) Protoporphyrin <=> Heme. Protoporphyrin + Fe2+ <=> Heme + 2 H+ (R00310, EC 4.98.1.1). Catalysed by protoporphyrin/coproporphyrin ferrochelatase: hemH (CHU_3490).

Reaction sequence 6:
1) 5-Phospho-alpha-D-ribose 1-diphosphate <=> 1-(5-Phospho-D-ribosyl)-ATP. 1-(5-Phospho-D-ribosyl)-ATP + Diphosphate <=> ATP + 5-Phospho-alpha-D-ribose 1-diphosphate (R01071, EC 2.4.2.17). Catalysed by ATP phosphoribosyltransferase: hisG (CHU_1862).
2) 1-(5-Phospho-D-ribosyl)-ATP <=> Phosphoribosyl-AMP. 1-(5-Phospho-D-ribosyl)-ATP + H2O <=> Phosphoribosyl-AMP + Diphosphate (R04035, EC 3.6.1.31). Catalysed by phosphoribosyl-AMP cyclohydrolase / phosphoribosyl-ATP pyrophosphohydrolase: hisI (CHU_2337).
3) Phosphoribosyl-AMP <=> 5-(5-Phospho-D-ribosylaminoformimino)-1-(5-phosphoribosyl)-imidazole-4-carboxamide. Phosphoribosyl-AMP + H2O <=> 5-(5-Phospho-D-ribosylaminoformimino)-1-(5-phosphoribosyl)-imidazole-4-carboxamide (R04037, EC 3.5.4.19). Catalysed by phosphoribosyl-AMP cyclohydrolase / phosphoribosyl-ATP pyrophosphohydrolase: hisI.
4) 5-(5-Phospho-D-ribosylaminoformimino)-1-(5-phosphoribosyl)-imidazole-4-carboxamide <=> N-(5'-Phospho-D-1'-ribulosylformimino)-5-amino-1-(5''-phospho-D-ribosyl)-4-imidazolecarboxamide (R04640, EC 5.3.1.16). Catalysed by phosphoribosylformimino-5-aminoimidazole carboxamide ribotide isomerase: hisA (CHU_1272).
5) N-(5'-Phospho-D-1'-ribulosylformimino)-5-amino-1-(5''-phospho-D-ribosyl)-4-imidazolecarboxamide <=> D-erythro-1-(Imidazol-4-yl)glycerol 3-phosphate. N-(5'-Phospho-D-1'-ribulosylformimino)-5-amino-1-(5''-phospho-D-ribosyl)-4-imidazolecarboxamide + L-Glutamine <=> D-erythro-1-(Imidazol-4-yl)glycerol 3-phosphate + 1-(5'-Phosphoribosyl)-5-amino-4-imidazolecarboxamide + L-Glutamate (R04558, EC 4.3.2.10). Catalysed by imidazole glycerol-phosphate synthase subunit HisF: hisF (CHU_1273); imidazole glycerol-phosphate synthase subunit HisH: hisH (CHU_1271).
6) D-erythro-1-(Imidazol-4-yl)glycerol 3-phosphate <=> 3-(Imidazol-4-yl)-2-oxopropyl phosphate. D-erythro-1-(Imidazol-4-yl)glycerol 3-phosphate <=> 3-(Imidazol-4-yl)-2-oxopropyl phosphate + H2O (R03457, EC 4.2.1.19). Catalysed by imidazoleglycerol-phosphate dehydratase / histidinol-phosphatase: hisB (CHU_1270).
7) 3-(Imidazol-4-yl)-2-oxopropyl phosphate <=> L-Histidinol phosphate. L-Histidinol phosphate + 2-Oxoglutarate <=> 3-(Imidazol-4-yl)-2-oxopropyl phosphate + L-Glutamate (R03243, EC 2.6.1.9). Catalysed by histidinol-phosphate aminotransferase: hisC (CHU_1269).
8) L-Histidinol phosphate <=> L-Histidinol. L-Histidinol phosphate + H2O <=> L-Histidinol + Orthophosphate (R03013, EC 3.1.3.15). Catalysed by imidazoleglycerol-phosphate dehydratase / histidinol-phosphatase: hisB.
9) L-Histidinol <=> L-Histidinal. L-Histidinol + NAD+ <=> L-Histidinal + NADH + H+ (R03012, EC 1.1.1.23). Catalysed by histidinol dehydrogenase: hisD (CHU_1861).
10) L-Histidinal <=> L-Histidine. L-Histidinal + H2O + NAD+ <=> L-Histidine + NADH + H+ (R01163, EC 1.1.1.23). Catalysed by histidinol dehydrogenase: hisD.

Reaction sequence 7:
1) alpha-D-Glucose <=> alpha-D-Glucose 6-phosphate. ATP + alpha-D-Glucose <=> ADP + alpha-D-Glucose 6-phosphate (R01786, EC 2.7.1.2). Catalysed by glucokinase: glk (CHU_1875).
2) alpha-D-Glucose 6-phosphate <=> D-Fructose 6-phosphate (R13199, EC 5.3.1.9). Catalysed by glucose-6-phosphate isomerase: pgi (CHU_0472).
3) D-Fructose 6-phosphate <=> D-Fructose 1,6-bisphosphate. ATP + D-Fructose 6-phosphate <=> ADP + D-Fructose 1,6-bisphosphate (R00756, EC 2.7.1.11). Catalysed by 6-phosphofructokinase 1: pfkA (CHU_2773); 6-phosphofructokinase 2: pfkB (CHU_1600).
4) D-Fructose 1,6-bisphosphate <=> Glycerone phosphate + D-Glyceraldehyde 3-phosphate (R01068, EC 4.1.2.13). Catalysed by fructose-bisphosphate aldolase, class I: alf (CHU_1341); fructose-bisphosphate aldolase, class II: fbaA (CHU_3060).
5) Glycerone phosphate <=> D-Glyceraldehyde 3-phosphate. D-Glyceraldehyde 3-phosphate <=> Glycerone phosphate (R01015, EC 5.3.1.1). Catalysed by triosephosphate isomerase (TIM): tpiA (CHU_3277).
6) D-Glyceraldehyde 3-phosphate <=> 3-Phospho-D-glyceroyl phosphate. D-Glyceraldehyde 3-phosphate + Orthophosphate + NAD+ <=> 3-Phospho-D-glyceroyl phosphate + NADH + H+ (R01061, EC 1.2.1.12). Catalysed by glyceraldehyde 3-phosphate dehydrogenase (phosphorylating): gap (CHU_0251), gapA (CHU_2987).
7) 3-Phospho-D-glyceroyl phosphate <=> 3-Phospho-D-glycerate. ATP + 3-Phospho-D-glycerate <=> ADP + 3-Phospho-D-glyceroyl phosphate (R01512, EC 2.7.2.3). Catalysed by phosphoglycerate kinase: pgk (CHU_2229).
8) 3-Phospho-D-glycerate <=> 2-Phospho-D-glycerate. 2-Phospho-D-glycerate <=> 3-Phospho-D-glycerate (R01518, EC 5.4.2.11, 5.4.2.12). Catalysed by 2,3-bisphosphoglycerate-dependent phosphoglycerate mutase: gpmA (CHU_2250); 2,3-bisphosphoglycerate-independent phosphoglycerate mutase: apgM (CHU_3731).
9) 2-Phospho-D-glycerate <=> Phosphoenolpyruvate. 2-Phospho-D-glycerate <=> Phosphoenolpyruvate + H2O (R00658, EC 4.2.1.11). Catalysed by enolase 1/2/3: eno (CHU_3133).
10) Phosphoenolpyruvate <=> Pyruvate. ATP + Pyruvate <=> ADP + Phosphoenolpyruvate (R00200, EC 2.7.1.40). Catalysed by pyruvate kinase: pykF (CHU_1400).

Reaction sequence 8:
1) D-Glyceraldehyde 3-phosphate + Pyruvate <=> 1-Deoxy-D-xylulose 5-phosphate. Pyruvate + D-Glyceraldehyde 3-phosphate <=> 1-Deoxy-D-xylulose 5-phosphate + CO2 (R05636, EC 2.2.1.7). Catalysed by 1-deoxy-D-xylulose-5-phosphate synthase: dxs (CHU_3643).
2) 1-Deoxy-D-xylulose 5-phosphate <=> 2-C-Methyl-D-erythritol 4-phosphate. 2-C-Methyl-D-erythritol 4-phosphate + NADP+ <=> 1-Deoxy-D-xylulose 5-phosphate + NADPH + H+ (R05688, EC 1.1.1.267). Catalysed by 1-deoxy-D-xylulose-5-phosphate reductoisomerase: dxr (CHU_2996).
3) 2-C-Methyl-D-erythritol 4-phosphate <=> 4-(Cytidine 5'-diphospho)-2-C-methyl-D-erythritol. 2-C-Methyl-D-erythritol 4-phosphate + CTP <=> 4-(Cytidine 5'-diphospho)-2-C-methyl-D-erythritol + Diphosphate (R05633, EC 2.7.7.60). Catalysed by 2-C-methyl-D-erythritol 4-phosphate cytidylyltransferase: ispD (CHU_3100).
4) 4-(Cytidine 5'-diphospho)-2-C-methyl-D-erythritol <=> 2-Phospho-4-(cytidine 5'-diphospho)-2-C-methyl-D-erythritol. 4-(Cytidine 5'-diphospho)-2-C-methyl-D-erythritol + ATP <=> 2-Phospho-4-(cytidine 5'-diphospho)-2-C-methyl-D-erythritol + ADP (R05634, EC 2.7.1.148). Catalysed by 4-diphosphocytidyl-2-C-methyl-D-erythritol kinase: ispE (CHU_1210).
5) 2-Phospho-4-(cytidine 5'-diphospho)-2-C-methyl-D-erythritol <=> 2-C-Methyl-D-erythritol 2,4-cyclodiphosphate. 2-Phospho-4-(cytidine 5'-diphospho)-2-C-methyl-D-erythritol <=> 2-C-Methyl-D-erythritol 2,4-cyclodiphosphate + CMP (R05637, EC 4.6.1.12). Catalysed by 2-C-methyl-D-erythritol 2,4-cyclodiphosphate synthase: ispF (CHU_3180).
6) 2-C-Methyl-D-erythritol 2,4-cyclodiphosphate <=> 1-Hydroxy-2-methyl-2-butenyl 4-diphosphate. 2-C-Methyl-D-erythritol 2,4-cyclodiphosphate + 2 Reduced ferredoxin <=> 1-Hydroxy-2-methyl-2-butenyl 4-diphosphate + H2O + 2 Oxidized ferredoxin (R08689, EC 1.17.7.1). Catalysed by (E)-4-hydroxy-3-methylbut-2-enyl-diphosphate synthase: ispG (CHU_2192). Alternatively: 1-Hydroxy-2-methyl-2-butenyl 4-diphosphate + H2O + Oxidized flavodoxin <=> 2-C-Methyl-D-erythritol 2,4-cyclodiphosphate + Reduced flavodoxin (R10859, EC 1.17.7.3). Catalysed by (E)-4-hydroxy-3-methylbut-2-enyl-diphosphate synthase: ispG.
7) 1-Hydroxy-2-methyl-2-butenyl 4-diphosphate <=> Isopentenyl diphosphate. 1-Hydroxy-2-methyl-2-butenyl 4-diphosphate + 2 Reduced ferredoxin + 2 H+ <=> Isopentenyl diphosphate + 2 Oxidized ferredoxin + H2O (R05884, EC 1.17.7.4). Catalysed by 4-hydroxy-3-methylbut-2-en-1-yl diphosphate reductase: ispH (CHU_0087).
8) Isopentenyl diphosphate <=> Dimethylallyl diphosphate (R01123, EC 5.3.3.2). Catalysed by isopentenyl-diphosphate Delta-isomerase: idi (CHU_0674).

Reaction sequence 9:
1) L-Aspartate <=> 4-Phospho-L-aspartate. ATP + L-Aspartate <=> ADP + 4-Phospho-L-aspartate (R00480, EC 2.7.2.4). Catalysed by aspartate kinase: lysC (CHU_3721); bifunctional aspartokinase / homoserine dehydrogenase 1: thrA (CHU_0073).
2) 4-Phospho-L-aspartate <=> L-Aspartate 4-semialdehyde. L-Aspartate 4-semialdehyde + Orthophosphate + NADP+ <=> 4-Phospho-L-aspartate + NADPH + H+ (R02291, EC 1.2.1.11). Catalysed by aspartate-semialdehyde dehydrogenase: asd (CHU_0139).

Name of this pathway: Metabolic pathways - Cytophaga hutchinsonii
KEGG pathway chu01100
Class: Pathway map
